De Novo Triacylglycerol Biosynthesis TG(i-20:0/a-13:0/a-17:0) (SMP0107449, PW108490)

Organism: Rattus norvegicus
Category: Metabolic

Summary:
A triglyceride (TG, triacylglycerol, TAG, or triacylglyceride) is an ester derived from glycerol and three fatty acids. Triglycerides are the main constituents of body fat in humans and other animals, as well as vegetable fat. They are also present in the blood to enable the bidirectional transference of adipose fat and blood glucose from the liver, and are a major component of human skin oils (Wikipedia). De novo biosynthesis of triglycerides is also known as the phosphatidic acid pathway, and it is mainly associated with the liver and adipose tissue. All membrane-localized enzymes are coloured dark green in the image. First, dihydroxyacetone phosphate (or glycerone phosphate) from glycolysis is used by the cytosolic enzyme glycerol-3-phosphate dehydrogenase [NAD(+)] to synthesize sn-glycerol 3-phosphate. Second, the mitochondrial outer membrane enzyme glycerol-3-phosphate acyltransferase esterifies an acyl-group to the sn-1 position of sn-glycerol 3-phosphate to form 1-acyl-sn-glycerol 3-phosphate (lysophosphatidic acid or LPA). The next three steps are localized to the endoplasmic reticulum membrane. The enzyme 1-acyl-sn-glycerol-3-phosphate acyltransferase converts LPA into phosphatidic acid (1,2-diacyl-sn-glycerol 3-phosphate) by esterifying an acyl-group to the sn-2 position of the glycerol backbone. Next, magnesium-dependent phosphatidate phosphatase catalyzes the conversion of phosphatidic acid into diacylglycerol. Last, the enzyme diacylglycerol O-acyltransferase synthesizes triacylglycerol from diacylglycerol and a fatty acyl-CoA.

Reactions:
1. NADH + Dihydroxyacetone phosphate + Hydrogen Ion => NAD + Glycerol 3-phosphate; enzyme: Glycerol-3-phosphate dehydrogenase [NAD(+)], cytoplasmic (Gpd1l)
2. Isoeicosanoyl-CoA + Glycerol 3-phosphate => Coenzyme A + LPA(i-20:0/0:0); enzyme: Glycerol-3-phosphate acyltransferase 2, mitochondrial (Gpat2)
3. Transport: LPA(i-20:0/0:0) [Mitochondrial Outer Membrane] => LPA(i-20:0/0:0) [Endoplasmic Reticulum Membrane]
4. Anteisotridecanoyl-CoA + LPA(i-20:0/0:0) => Coenzyme A + PA(i-20:0/a-13:0); enzyme: 1-acylglycerol-3-phosphate O-acyltransferase 1
5. Water + PA(i-20:0/a-13:0) => DG(i-20:0/a-13:0/0:0) + Phosphate; enzyme: Lipin 2
6. Anteisoheptadecanoyl-CoA + DG(i-20:0/a-13:0/0:0) => Coenzyme A + TG(i-20:0/a-13:0/a-17:0); enzyme: Diacylglycerol O-acyltransferase (Dgat1)

Linked pathways:
Glycolysis via Dihydroxyacetone phosphate

Proteins:
Glycerol-3-phosphate dehydrogenase [NAD(+)] (Gpd1l, D3ZAP9); Glycerol-3-phosphate acyltransferase 2, mitochondrial (Gpat2, D3ZI76); 1-acylglycerol-3-phosphate O-acyltransferase 1; Lipin 2; Diacylglycerol O-acyltransferase 1 (Dgat1, Q9ERM3)

Metabolites:
Anteisoheptadecanoyl-CoA; Anteisotridecanoyl-CoA; Coenzyme A; DG(i-20:0/a-13:0/0:0); Dihydroxyacetone phosphate; Glycerol 3-phosphate; Hydrogen Ion; Isoeicosanoyl-CoA; LPA(i-20:0/0:0); NAD; NADH; PA(i-20:0/a-13:0); Phosphate; TG(i-20:0/a-13:0/a-17:0); Water